Staphylococcus_aureus_subsp._aureus_COL_SEED_model (yw595/SEED): Glycerolipid and Glycerophospholipid Metabolism in Bacteria
Organism: Staphylococcus aureus subsp. aureus COL
3 reactions and 7 genes.

- NAD + Glycerol ⇌ NADH + H+ + D-Glyceraldehyde in the cytosol. Glycerol:NAD+ oxidoreductase (EC 1.1.1.2), encoded by (peg.152) or (peg.2427) or (peg.602).
- H2O + NAD + D-Glyceraldehyde ⇌ NADH + 2 H+ + Glycerate in the cytosol. D-Glyceraldehyde:NAD+ oxidoreductase (EC 1.2.1.3), encoded by (peg.1951) or (peg.2120).
- ATP + Glycerate ⇌ ADP + 3-Phosphoglycerate in the cytosol. ATP:(R)-glycerate 3-phosphotransferase (EC 2.7.1.31), encoded by (peg.2491) or (peg.291).